One subsystem of W296_S350.asm1 (Gibbons-Lab/2023_cdiff_venturelli), a genome-scale metabolic model of an organism or community that the file does not name: 10 reactions and 11 genes.
The model file names no subsystems; reactions are grouped by the subsystem or pathway that their identifiers have in BiGG, VMH, KEGG or MetaCyc, so a group may be only a fragment of its pathway.

reaction | equation | compartment | EC | gene rule | PMID
Calcium transport via ABC system | ATP [cytosol] + Calcium [extracellular space] + H2O [cytosol] -> ADP [cytosol] + Calcium [cytosol] + H+ [cytosol] + Phosphate [cytosol] | several | 3.6.3.8 | W296_S350_k141_1_308 or W296_S350_k141_3_25 or W296_S350_k141_43_50 or W296_S350_k141_50_4 | -
Cytochrome oxidase bo3 (ubiquinol-8: 4 protons) (periplasm) | 4 H+ [cytosol] + 0.5 O2 [cytosol] + Ubiquinol-8 [cytosol] -> H2O [cytosol] + 4 H+ [periplasm] + Ubiquinone-8 [cytosol] | several | - | - | -
L-Lactate dehydrogenase (ubiquinone) | L-Lactate + Ubiquinone-8 -> Pyruvate + Ubiquinol-8 | cytosol | 1.1.2.3 | W296_S350_k141_32_51 or W296_S350_k141_43_169 | -
Quinol monooxygenase (Ubiquinol-8) | 2 O2 + Ubiquinol-8 -> 2 H+ + 2 Superoxide anion + Ubiquinone-8 | cytosol | - | - | -
Thioredoxin reductase (NADPH) | H+ + Nicotinamide adenine dinucleotide phosphate - reduced + Oxidized thioredoxin -> Nicotinamide adenine dinucleotide phosphate + Reduced thioredoxin | cytosol | 1.6.4.5, 1.8.1.9 | W296_S350_k141_43_201 or W296_S350_k141_48_145 or W296_S350_k141_67_37 | -
Nitrate reductase (Ubiquinol-8) | 2 H+ [cytosol] + Nitrate [cytosol] + Ubiquinol-8 [cytosol] -> H2O [cytosol] + 2 H+ [extracellular space] + Nitrite [cytosol] + Ubiquinone-8 [cytosol] | several | - | - | -
Nitrite Reductase (NADH) | 5 H+ + 3 Nicotinamide adenine dinucleotide - reduced + Nitrite -> 2 H2O + 3 Nicotinamide adenine dinucleotide + Ammonium | cytosol | 1.7.1.15, 1.7.1.4 | W296_S350_k141_3_39 or W296_S350_k141_43_124 | -
L-Lactate dehydrogenase (menaquinone) | L-Lactate + Menaquinone 8 -> Menaquinol 8 + Pyruvate | cytosol | 1.1.2.3 | W296_S350_k141_32_51 | -
Quinol monooxygenase (menaquinol 8) | Menaquinol 8 + 2 O2 -> 2 H+ + Menaquinone 8 + 2 Superoxide anion | cytosol | - | - | -
Trithionate Reductase | Menaquinol 8 [cytosol] + Trithionate [periplasm] -> 4 H+ [cytosol] + Menaquinone 8 [cytosol] + Sulfite [periplasm] + Thiosulfate [periplasm] | several | - | - | -

Genes: W296_S350_k141_1_308, W296_S350_k141_3_25, W296_S350_k141_43_50, W296_S350_k141_50_4, W296_S350_k141_32_51, W296_S350_k141_43_169, W296_S350_k141_3_39, W296_S350_k141_43_124, W296_S350_k141_43_201, W296_S350_k141_48_145, W296_S350_k141_67_37

Subsystem: Oxidative Phosphorylation